One subsystem of Path2Models BMID000000140421, a genome-scale metabolic model of Acidithiobacillus ferrooxidans (strain ATCC 53993): 21 reactions and 26 genes.
The model assigns no subsystems; reactions are grouped by the KEGG pathway of their KEGG reaction, so a group may be only a fragment of its pathway. Arrows are two-way because the pipeline did not curate directions.

reaction | equation | compartment | EC | gene rule | PMID
CDP-diacylglycerol:L-serine 3-phosphatidyltransferase | H(+) + CMP + 3-sn-phosphatidyl-L-serine ⇌ a CDP-diacylglycerol + L-serine | intracellular | 2.7.8.8 | Lferr_0896 or MetaCyc_GHE0_912_MONOMER | -
CTP:phosphatidate cytidyltransferase | H(+) + diphosphate(3-) + a CDP-diacylglycerol ⇌ H(+) + a 1,2-diacylglycerol-3-phosphate + CTP(3-) | intracellular | 2.7.7.41 | Lferr_1165 or MetaCyc_GHE0_1189_MONOMER | -
acyl-CoA:1-acyl-sn-glycerol-3-phosphate 2-O-acyltransferase | a 1,2-diacylglycerol-3-phosphate + CoA ⇌ 1-acyl-sn-glycerol 3-phosphate + acyl-CoA | intracellular | 2.3.1.51 | Lferr_0059 or Lferr_0875 or Lferr_2212 or MetaCyc_GHE0_891_MONOMER | -
acyl-CoA:sn-glycerol-3-phosphate 1-O-acyltransferase | CoA + 1-acyl-sn-glycerol 3-phosphate ⇌ acyl-CoA + sn-glycerol 3-phosphate(2-) | intracellular | 2.3.1.15 | Lferr_0125 or Lferr_1580 | -
Phosphatidylglycerol cholinephosphohydrolase | H2O + sn-glycerol 3-phosphate(2-) ⇌ H(+) + 1,2-diacyl-sn-glycerol + sn-glycerol 3-phosphate(2-) | intracellular | 3.1.4.3 | Lferr_1914 | -
ATP:1,2-diacylglycerol 3-phosphotransferase | H(+) + a 1,2-diacylglycerol-3-phosphate + ADP ⇌ ATP + 1,2-diacyl-sn-glycerol | intracellular | 2.7.1.107 | Lferr_0529 or MetaCyc_GHE0_536_MONOMER | -
Phosphatidylcholine cholinephosphohydrolase | H(+) + choline phosphate + 1,2-diacyl-sn-glycerol ⇌ a 1,2-diacyl-sn-glycero-3-phosphocholine + H2O | intracellular | 3.1.4.3 | Lferr_1914 or MetaCyc_GHE0_1950_MONOMER | -
Phosphatidylcholine phosphatidohydrolase | H(+) + a 1,2-diacylglycerol-3-phosphate + choline ⇌ a 1,2-diacyl-sn-glycero-3-phosphocholine + H2O | intracellular | 3.1.4.4 | MetaCyc_GHE0_271_MONOMER | -
Phosphatidylcholine 1-acylhydrolase | H(+) + 2-acylglycerophosphocholine + fatty acid anion ⇌ H(+) + a 1,2-diacyl-sn-glycero-3-phosphocholine + H2O | intracellular | 3.1.1.32 | - | -
Phosphatidylcholine 2-acylhydrolase | H(+) + fatty acid anion + 1-acylglycerophosphocholine ⇌ H(+) + a 1,2-diacyl-sn-glycero-3-phosphocholine + H2O | intracellular | 3.1.1.4 | - | -
Phosphatidylethanolamine ethanolaminephosphohydrolase | H2O + sn-glycero-3-phosphoethanolamine zwitterion ⇌ phosphoethanolamine + 1,2-diacyl-sn-glycerol | intracellular | 3.1.4.3 | Lferr_1914 | -
1,2-diacyl-sn-glycerol 3-phosphate phosphohydrolase | 1,2-diacyl-sn-glycerol + phosphate ⇌ a 1,2-diacylglycerol-3-phosphate + H2O | intracellular | 3.1.3.4, 3.1.3.81 | Lferr_0529 | -
CTP:1,2-diacyl-sn-glycerol 3-phosphotransferase | H(+) + a 1,2-diacylglycerol-3-phosphate + CDP ⇌ 1,2-diacyl-sn-glycerol + CTP(3-) | intracellular | 2.7.1.174 | Lferr_0529 | -
sn-Glycerol-3-phosphate:NAD+ 2-oxidoreductase | H(+) + NADH(2-) + glycerone phosphate ⇌ sn-glycerol 3-phosphate(2-) + NAD(+) | intracellular | 1.1.1.261, 1.1.1.8, 1.1.1.94 | Lferr_1785 | -
sn-Glycerol-3-phosphate:NADP+ 2-oxidoreductase | H(+) + NADPH + glycerone phosphate ⇌ NADP(+) + sn-glycerol 3-phosphate(2-) | intracellular | 1.1.1.261, 1.1.1.94 | Lferr_1785 or MetaCyc_GHE0_1818_MONOMER | -
Phosphatidylglycerophosphate phosphohydrolase | H2O + 3-(3-sn-phosphatidyl)-sn-glycerol 1-phosphate ⇌ sn-glycerol 3-phosphate(2-) + phosphate | intracellular | 3.1.3.27 | Lferr_1048 or MetaCyc_GHE0_1070_MONOMER | -
CDP-diacylglycerol:sn-glycerol-3-phosphate 3-phosphatidyltransferase | H(+) + CMP + 3-(3-sn-phosphatidyl)-sn-glycerol 1-phosphate ⇌ a CDP-diacylglycerol + sn-glycerol 3-phosphate(2-) | intracellular | 2.7.8.5 | Lferr_0980 or Lferr_1575 or MetaCyc_GHE0_997_MONOMER | -
CDP-diacylglycerol:phosphatidylglycerol 3-phosphatidyltransferase | H(+) + CMP + a cardiolipin ⇌ a CDP-diacylglycerol + sn-glycerol 3-phosphate(2-) | intracellular | 2.7.8.-, 2.7.8.5 | Lferr_1434 or MetaCyc_GHE0_1433_MONOMER | -
R07390 | alditol + a cardiolipin ⇌ 2 sn-glycerol 3-phosphate(2-) | intracellular | 2.7.8.- | Lferr_1434 or MetaCyc_GHE0_1433_MONOMER | -
L-1-phosphatidylethanolamine:L-serine phosphatidyltransferase | ethanolamine + 3-sn-phosphatidyl-L-serine ⇌ sn-glycero-3-phosphoethanolamine zwitterion + L-serine | intracellular | 2.7.8.29 | Lferr_0895 | -
Phsophatidyl-L-serine carboxy-lyase | H(+) + 3-sn-phosphatidyl-L-serine ⇌ CO(2) + sn-glycero-3-phosphoethanolamine zwitterion | intracellular | 4.1.1.65 | Lferr_0895 or MetaCyc_GHE0_911_MONOMER | -

Subsystem: Glycerophospholipid metabolism